# Metabolic pathways - Bifidobacterium breve NCFB 2258 (part 1 of 4)
KEGG pathway bbrn01100
Organism: Bifidobacterium breve NCFB 2258 (Prokaryotes > Bacteria > Actinomycetota > Bifidobacterium)
Genes are placed on KEGG's reference pathway by orthology. The organism may not use every step.
Class: Pathway map

Fatty acid biosynthesis, elongation (module M00083, complete in this genome):
Step 1: Acetyl-[acyl-carrier protein] + Malonyl-[acyl-carrier protein] <=> Acetoacetyl-[acp]. Acetyl-[acyl-carrier protein] + Malonyl-[acyl-carrier protein] <=> Acetoacetyl-[acp] + CO2 + Acyl-carrier protein (R04355, EC 2.3.1.-). Catalysed by fatty acid synthase, bacteria type: B2258_1739.
Step 2: Acetoacetyl-[acp] <=> (3R)-3-Hydroxybutanoyl-[acyl-carrier protein]. (3R)-3-Hydroxybutanoyl-[acyl-carrier protein] + NADP+ <=> Acetoacetyl-[acp] + NADPH + H+ (R04533, EC 1.1.1.100, 2.3.1.-). Catalysed by 3-oxoacyl-[acyl-carrier protein] reductase: B2258_0117; fatty acid synthase, bacteria type: B2258_1739.
Step 3: (3R)-3-Hydroxybutanoyl-[acyl-carrier protein] <=> But-2-enoyl-[acyl-carrier protein]. (3R)-3-Hydroxybutanoyl-[acyl-carrier protein] <=> But-2-enoyl-[acyl-carrier protein] + H2O (R04428, EC 2.3.1.-). Catalysed by fatty acid synthase, bacteria type: B2258_1739.
Step 4: But-2-enoyl-[acyl-carrier protein] <=> Butyryl-[acp]. Butyryl-[acp] + NAD+ <=> But-2-enoyl-[acyl-carrier protein] + NADH + H+ (R04429, EC 2.3.1.-). Catalysed by fatty acid synthase, bacteria type: B2258_1739.
Step 5: Butyryl-[acp] + Malonyl-[acyl-carrier protein] <=> 3-Oxohexanoyl-[acp]. Butyryl-[acp] + Malonyl-[acyl-carrier protein] <=> 3-Oxohexanoyl-[acp] + CO2 + Acyl-carrier protein (R04952, EC 2.3.1.-). Catalysed by fatty acid synthase, bacteria type: B2258_1739.
Step 6: 3-Oxohexanoyl-[acp] <=> (3R)-3-Hydroxyhexanoyl-[acyl-carrier protein]. (3R)-3-Hydroxyhexanoyl-[acyl-carrier protein] + NADP+ <=> 3-Oxohexanoyl-[acp] + NADPH + H+ (R04953, EC 1.1.1.100, 2.3.1.-). Catalysed by 3-oxoacyl-[acyl-carrier protein] reductase: B2258_0117; fatty acid synthase, bacteria type: B2258_1739.
Step 7: (3R)-3-Hydroxyhexanoyl-[acyl-carrier protein] <=> trans-Hex-2-enoyl-[acp]. (3R)-3-Hydroxyhexanoyl-[acyl-carrier protein] <=> trans-Hex-2-enoyl-[acp] + H2O (R04954, EC 2.3.1.-). Catalysed by fatty acid synthase, bacteria type: B2258_1739.
Step 8: trans-Hex-2-enoyl-[acp] <=> Hexanoyl-[acp]. Hexanoyl-[acp] + NAD+ <=> trans-Hex-2-enoyl-[acp] + NADH + H+ (R04955, EC 2.3.1.-). Catalysed by fatty acid synthase, bacteria type: B2258_1739.
Step 9: Hexanoyl-[acp] + Malonyl-[acyl-carrier protein] <=> 3-Oxooctanoyl-[acp]. Hexanoyl-[acp] + Malonyl-[acyl-carrier protein] <=> 3-Oxooctanoyl-[acp] + CO2 + Acyl-carrier protein (R04957, EC 2.3.1.-). Catalysed by fatty acid synthase, bacteria type: B2258_1739.
Step 10: 3-Oxooctanoyl-[acp] <=> (3R)-3-Hydroxyoctanoyl-[acyl-carrier protein]. (3R)-3-Hydroxyoctanoyl-[acyl-carrier protein] + NADP+ <=> 3-Oxooctanoyl-[acp] + NADPH + H+ (R04536, EC 1.1.1.100, 2.3.1.-). Catalysed by 3-oxoacyl-[acyl-carrier protein] reductase: B2258_0117; fatty acid synthase, bacteria type: B2258_1739.
Step 11: (3R)-3-Hydroxyoctanoyl-[acyl-carrier protein] <=> trans-Oct-2-enoyl-[acp]. (3R)-3-Hydroxyoctanoyl-[acyl-carrier protein] <=> trans-Oct-2-enoyl-[acp] + H2O (R04537, EC 2.3.1.-). Catalysed by fatty acid synthase, bacteria type: B2258_1739.
Step 12: trans-Oct-2-enoyl-[acp] <=> Octanoyl-[acp]. Octanoyl-[acp] + NAD+ <=> trans-Oct-2-enoyl-[acp] + NADH + H+ (R04958, EC 2.3.1.-). Catalysed by fatty acid synthase, bacteria type: B2258_1739.
Step 13: Octanoyl-[acp] + Malonyl-[acyl-carrier protein] <=> 3-Oxodecanoyl-[acp]. Octanoyl-[acp] + Malonyl-[acyl-carrier protein] <=> 3-Oxodecanoyl-[acp] + CO2 + Acyl-carrier protein (R04960, EC 2.3.1.-). Catalysed by fatty acid synthase, bacteria type: B2258_1739.
Step 14: 3-Oxodecanoyl-[acp] <=> (3R)-3-Hydroxydecanoyl-[acyl-carrier protein]. (3R)-3-Hydroxydecanoyl-[acyl-carrier protein] + NADP+ <=> 3-Oxodecanoyl-[acp] + NADPH (R04534, EC 1.1.1.100, 2.3.1.-). Catalysed by 3-oxoacyl-[acyl-carrier protein] reductase: B2258_0117; fatty acid synthase, bacteria type: B2258_1739.
Step 15: (3R)-3-Hydroxydecanoyl-[acyl-carrier protein] <=> trans-Dec-2-enoyl-[acp]. (3R)-3-Hydroxydecanoyl-[acyl-carrier protein] <=> trans-Dec-2-enoyl-[acp] + H2O (R04535, EC 2.3.1.-). Catalysed by fatty acid synthase, bacteria type: B2258_1739.
Step 16: trans-Dec-2-enoyl-[acp] <=> Decanoyl-[acp]. Decanoyl-[acp] + NAD+ <=> trans-Dec-2-enoyl-[acp] + NADH + H+ (R04961, EC 2.3.1.-). Catalysed by fatty acid synthase, bacteria type: B2258_1739.
Step 17: Decanoyl-[acp] + Malonyl-[acyl-carrier protein] <=> 3-Oxododecanoyl-[acp]. Decanoyl-[acp] + Malonyl-[acyl-carrier protein] <=> 3-Oxododecanoyl-[acp] + CO2 + Acyl-carrier protein (R04963, EC 2.3.1.-). Catalysed by fatty acid synthase, bacteria type: B2258_1739.
Step 18: 3-Oxododecanoyl-[acp] <=> (3R)-3-Hydroxydodecanoyl-[acyl-carrier protein]. (3R)-3-Hydroxydodecanoyl-[acyl-carrier protein] + NADP+ <=> 3-Oxododecanoyl-[acp] + NADPH + H+ (R04964, EC 1.1.1.100, 2.3.1.-). Catalysed by 3-oxoacyl-[acyl-carrier protein] reductase: B2258_0117; fatty acid synthase, bacteria type: B2258_1739.
Step 19: (3R)-3-Hydroxydodecanoyl-[acyl-carrier protein] <=> trans-Dodec-2-enoyl-[acp]. (3R)-3-Hydroxydodecanoyl-[acyl-carrier protein] <=> trans-Dodec-2-enoyl-[acp] + H2O (R04965, EC 2.3.1.-). Catalysed by fatty acid synthase, bacteria type: B2258_1739.
Step 20: trans-Dodec-2-enoyl-[acp] <=> Dodecanoyl-[acyl-carrier protein]. Dodecanoyl-[acyl-carrier protein] + NAD+ <=> trans-Dodec-2-enoyl-[acp] + NADH + H+ (R04724, EC 2.3.1.-). Catalysed by fatty acid synthase, bacteria type: B2258_1739.
Step 21: Dodecanoyl-[acyl-carrier protein] + Malonyl-[acyl-carrier protein] <=> 3-Oxotetradecanoyl-[acp]. Dodecanoyl-[acyl-carrier protein] + Malonyl-[acyl-carrier protein] <=> 3-Oxotetradecanoyl-[acp] + CO2 + Acyl-carrier protein (R04726, EC 2.3.1.-). Catalysed by fatty acid synthase, bacteria type: B2258_1739.
Step 22: 3-Oxotetradecanoyl-[acp] <=> (3R)-3-Hydroxytetradecanoyl-[acyl-carrier protein]. (3R)-3-Hydroxytetradecanoyl-[acyl-carrier protein] + NADP+ <=> 3-Oxotetradecanoyl-[acp] + NADPH + H+ (R04566, EC 1.1.1.100, 2.3.1.-). Catalysed by 3-oxoacyl-[acyl-carrier protein] reductase: B2258_0117; fatty acid synthase, bacteria type: B2258_1739.
Step 23: (3R)-3-Hydroxytetradecanoyl-[acyl-carrier protein] <=> trans-Tetradec-2-enoyl-[acp]. (3R)-3-Hydroxytetradecanoyl-[acyl-carrier protein] <=> trans-Tetradec-2-enoyl-[acp] + H2O (R04568, EC 2.3.1.-). Catalysed by fatty acid synthase, bacteria type: B2258_1739.
Step 24: trans-Tetradec-2-enoyl-[acp] <=> Tetradecanoyl-[acp]. Tetradecanoyl-[acp] + NAD+ <=> trans-Tetradec-2-enoyl-[acp] + NADH + H+ (R04966, EC 2.3.1.-). Catalysed by fatty acid synthase, bacteria type: B2258_1739.
Step 25: Tetradecanoyl-[acp] + Malonyl-[acyl-carrier protein] <=> 3-Oxohexadecanoyl-[acp]. Tetradecanoyl-[acp] + Malonyl-[acyl-carrier protein] <=> 3-Oxohexadecanoyl-[acp] + CO2 + Acyl-carrier protein (R04968, EC 2.3.1.-). Catalysed by fatty acid synthase, bacteria type: B2258_1739.
Step 26: 3-Oxohexadecanoyl-[acp] <=> (3R)-3-Hydroxypalmitoyl-[acyl-carrier protein]. (3R)-3-Hydroxypalmitoyl-[acyl-carrier protein] + NADP+ <=> 3-Oxohexadecanoyl-[acp] + NADPH + H+ (R04543, EC 1.1.1.100, 2.3.1.-). Catalysed by 3-oxoacyl-[acyl-carrier protein] reductase: B2258_0117; fatty acid synthase, bacteria type: B2258_1739.
Step 27: (3R)-3-Hydroxypalmitoyl-[acyl-carrier protein] <=> trans-Hexadec-2-enoyl-[acp]. (3R)-3-Hydroxypalmitoyl-[acyl-carrier protein] <=> trans-Hexadec-2-enoyl-[acp] + H2O (R04544, EC 2.3.1.-). Catalysed by fatty acid synthase, bacteria type: B2258_1739.
Step 28: trans-Hexadec-2-enoyl-[acp] <=> Hexadecanoyl-[acp]. Hexadecanoyl-[acp] + NAD+ <=> trans-Hexadec-2-enoyl-[acp] + NADH + H+ (R04969, EC 2.3.1.-). Catalysed by fatty acid synthase, bacteria type: B2258_1739.

Pentose phosphate pathway (Pentose phosphate cycle) (module M00004, complete in this genome):
Step 1: beta-D-Glucose 6-phosphate <=> D-Glucono-1,5-lactone 6-phosphate. beta-D-Glucose 6-phosphate + NADP+ <=> D-Glucono-1,5-lactone 6-phosphate + NADPH + H+ (R02736, EC 1.1.1.363, 1.1.1.49). Catalysed by glucose-6-phosphate 1-dehydrogenase: B2258_0215. Alternatively: beta-D-Glucose 6-phosphate + NAD+ <=> D-Glucono-1,5-lactone 6-phosphate + NADH + H+ (R10907, EC 1.1.1.363). Catalysed by glucose-6-phosphate 1-dehydrogenase: B2258_0215.
Step 2: D-Glucono-1,5-lactone 6-phosphate <=> 6-Phospho-D-gluconate. D-Glucono-1,5-lactone 6-phosphate + H2O <=> 6-Phospho-D-gluconate (R02035, EC 3.1.1.31). Catalysed by 6-phosphogluconolactonase: B2258_0213; 6-phosphogluconolactonase: B2258_0174.
Step 3: 6-Phospho-D-gluconate <=> D-Ribulose 5-phosphate. 6-Phospho-D-gluconate + NADP+ <=> D-Ribulose 5-phosphate + CO2 + NADPH + H+ (R01528, EC 1.1.1.44). Catalysed by 6-phosphogluconate dehydrogenase: B2258_0212. Alternatively: 6-Phospho-D-gluconate + NAD+ <=> D-Ribulose 5-phosphate + CO2 + NADH + H+ (R10221, EC 1.1.1.343). Catalysed by 6-phosphogluconate dehydrogenase: B2258_0212.
Step 4: D-Ribulose 5-phosphate <=> D-Xylulose 5-phosphate (R01529, EC 5.1.3.1). Catalysed by ribulose-phosphate 3-epimerase: B2258_1007.
Step 5: From the product of step 3: D-Ribulose 5-phosphate <=> D-Ribose 5-phosphate. D-Ribose 5-phosphate <=> D-Ribulose 5-phosphate (R01056, EC 5.3.1.6). Catalysed by ribose 5-phosphate isomerase A: B2258_1614.
Step 6: D-Ribose 5-phosphate + D-Xylulose 5-phosphate <=> Sedoheptulose 7-phosphate + D-Glyceraldehyde 3-phosphate. Sedoheptulose 7-phosphate + D-Glyceraldehyde 3-phosphate <=> D-Ribose 5-phosphate + D-Xylulose 5-phosphate (R01641, EC 2.2.1.1). Catalysed by transketolase: B2258_0968.
Step 7: Sedoheptulose 7-phosphate + D-Glyceraldehyde 3-phosphate <=> D-Erythrose 4-phosphate + D-Fructose 6-phosphate (R08575, EC 2.2.1.2). Catalysed by transaldolase: B2258_0967.
Step 8: D-Erythrose 4-phosphate + D-Xylulose 5-phosphate <=> D-Fructose 6-phosphate + D-Glyceraldehyde 3-phosphate. D-Fructose 6-phosphate + D-Glyceraldehyde 3-phosphate <=> D-Erythrose 4-phosphate + D-Xylulose 5-phosphate (R01067, EC 2.2.1.1). Catalysed by transketolase: B2258_0968.
Step 9: D-Fructose 6-phosphate <=> alpha-D-Glucose 6-phosphate. alpha-D-Glucose 6-phosphate <=> D-Fructose 6-phosphate (R13199, EC 5.3.1.9). Catalysed by glucose-6-phosphate isomerase: B2258_0377.
Step 10: alpha-D-Glucose 6-phosphate <=> beta-D-Glucose 6-phosphate (R02739, EC 5.1.3.15, 5.3.1.9). Catalysed by glucose-6-phosphate 1-epimerase: B2258_0817, B2258_1890; glucose-6-phosphate isomerase: B2258_0377.

Valine/isoleucine biosynthesis, pyruvate => valine / 2-oxobutanoate => isoleucine (module M00019, complete in this genome):
Step 1: Pyruvate <=> (S)-2-Acetolactate. (S)-2-Acetolactate + CO2 <=> 2 Pyruvate (R00226, EC 2.2.1.6). Catalysed by acetolactate synthase I/II/III large subunit: B2258_0363; acetolactate synthase I/III small subunit: B2258_0362.
Step 2: (S)-2-Acetolactate <=> 3-Hydroxy-3-methyl-2-oxobutanoic acid (R05071, EC 1.1.1.86). Catalysed by ketol-acid reductoisomerase: B2258_0096, B2258_0097.
Step 3: 3-Hydroxy-3-methyl-2-oxobutanoic acid => (R)-2,3-Dihydroxy-3-methylbutanoate. (R)-2,3-Dihydroxy-3-methylbutanoate + NADP+ <=> 3-Hydroxy-3-methyl-2-oxobutanoic acid + NADPH + H+ (R04440, EC 1.1.1.86). Catalysed by ketol-acid reductoisomerase: B2258_0096, B2258_0097.
Alternative to steps 2-3: (S)-2-Acetolactate => (R)-2,3-Dihydroxy-3-methylbutanoate. (R)-2,3-Dihydroxy-3-methylbutanoate + NADP+ <=> (S)-2-Acetolactate + NADPH + H+ (R04439, EC 1.1.1.86). Catalysed by ketol-acid reductoisomerase: B2258_0096, B2258_0097.
Step 4: (R)-2,3-Dihydroxy-3-methylbutanoate <=> 3-Methyl-2-oxobutanoic acid. (R)-2,3-Dihydroxy-3-methylbutanoate <=> 3-Methyl-2-oxobutanoic acid + H2O (R04441, EC 4.2.1.9). Catalysed by dihydroxy-acid dehydratase: B2258_1372.
Step 5: 3-Methyl-2-oxobutanoic acid <=> L-Valine. L-Valine + 2-Oxoglutarate <=> 3-Methyl-2-oxobutanoic acid + L-Glutamate (R01214, EC 2.6.1.42). Catalysed by branched-chain amino acid aminotransferase: B2258_0893.
Step 6: New starting compound: 2-Oxobutanoate <=> (S)-2-Aceto-2-hydroxybutanoate. Pyruvate + 2-Oxobutanoate <=> (S)-2-Aceto-2-hydroxybutanoate + CO2 (R08648, EC 2.2.1.6). Catalysed by acetolactate synthase I/II/III large subunit: B2258_0363; acetolactate synthase I/III small subunit: B2258_0362.
Step 7: (S)-2-Aceto-2-hydroxybutanoate <=> (R)-3-Hydroxy-3-methyl-2-oxopentanoate (R05069, EC 1.1.1.86). Catalysed by ketol-acid reductoisomerase: B2258_0096, B2258_0097.
Step 8: (R)-3-Hydroxy-3-methyl-2-oxopentanoate => (R)-2,3-Dihydroxy-3-methylpentanoate. (R)-2,3-Dihydroxy-3-methylpentanoate + NADP+ <=> (R)-3-Hydroxy-3-methyl-2-oxopentanoate + NADPH + H+ (R05068, EC 1.1.1.86). Catalysed by ketol-acid reductoisomerase: B2258_0096, B2258_0097.
Step 9: (R)-2,3-Dihydroxy-3-methylpentanoate <=> (S)-3-Methyl-2-oxopentanoic acid. (R)-2,3-Dihydroxy-3-methylpentanoate <=> (S)-3-Methyl-2-oxopentanoic acid + H2O (R05070, EC 4.2.1.9). Catalysed by dihydroxy-acid dehydratase: B2258_1372.
Step 10: (S)-3-Methyl-2-oxopentanoic acid <=> L-Isoleucine. L-Isoleucine + 2-Oxoglutarate <=> (S)-3-Methyl-2-oxopentanoic acid + L-Glutamate (R02199, EC 2.6.1.42). Catalysed by branched-chain amino acid aminotransferase: B2258_0893.

De novo purine biosynthesis, PRPP + glutamine => IMP (module M00048, complete in this genome):
Step 1: 5-Phospho-alpha-D-ribose 1-diphosphate + L-Glutamine <=> 5-Phosphoribosylamine. 5-Phosphoribosylamine + Diphosphate + L-Glutamate <=> L-Glutamine + 5-Phospho-alpha-D-ribose 1-diphosphate + H2O (R01072, EC 2.4.2.14). Catalysed by amidophosphoribosyltransferase: B2258_0540.
Step 2: 5-Phosphoribosylamine <=> 5'-Phosphoribosylglycinamide. ATP + 5-Phosphoribosylamine + Glycine <=> ADP + Orthophosphate + 5'-Phosphoribosylglycinamide (R04144, EC 6.3.4.13). Catalysed by phosphoribosylamine---glycine ligase: B2258_0538.
Step 3: 5'-Phosphoribosylglycinamide <=> 5'-Phosphoribosyl-N-formylglycinamide. Formate + ATP + 5'-Phosphoribosylglycinamide <=> ADP + Orthophosphate + 5'-Phosphoribosyl-N-formylglycinamide (R06974, EC 6.3.1.21). Catalysed by phosphoribosylglycinamide formyltransferase 2: B2258_0554.
Step 4: 5'-Phosphoribosyl-N-formylglycinamide <=> 2-(Formamido)-N1-(5'-phosphoribosyl)acetamidine. ATP + 5'-Phosphoribosyl-N-formylglycinamide + L-Glutamine + H2O <=> ADP + Orthophosphate + 2-(Formamido)-N1-(5'-phosphoribosyl)acetamidine + L-Glutamate (R04463, EC 6.3.5.3). Catalysed by phosphoribosylformylglycinamidine synthase: B2258_0552.
Step 5: 2-(Formamido)-N1-(5'-phosphoribosyl)acetamidine <=> Aminoimidazole ribotide. ATP + 2-(Formamido)-N1-(5'-phosphoribosyl)acetamidine <=> ADP + Orthophosphate + Aminoimidazole ribotide (R04208, EC 6.3.3.1). Catalysed by phosphoribosylformylglycinamidine cyclo-ligase: B2258_0539.
Step 6: Aminoimidazole ribotide <=> 5-Carboxyamino-1-(5-phospho-D-ribosyl)imidazole. ATP + Aminoimidazole ribotide + HCO3- <=> ADP + Orthophosphate + 5-Carboxyamino-1-(5-phospho-D-ribosyl)imidazole (R07404, EC 6.3.4.18). Catalysed by 5-(carboxyamino)imidazole ribonucleotide synthase: B2258_0522.
Step 7: 5-Carboxyamino-1-(5-phospho-D-ribosyl)imidazole <=> 1-(5-Phospho-D-ribosyl)-5-amino-4-imidazolecarboxylate (R07405, EC 5.4.99.18). Catalysed by 5-(carboxyamino)imidazole ribonucleotide mutase: B2258_0521.
Step 8: 1-(5-Phospho-D-ribosyl)-5-amino-4-imidazolecarboxylate <=> 1-(5'-Phosphoribosyl)-5-amino-4-(N-succinocarboxamide)-imidazole. ATP + 1-(5-Phospho-D-ribosyl)-5-amino-4-imidazolecarboxylate + L-Aspartate <=> ADP + Orthophosphate + 1-(5'-Phosphoribosyl)-5-amino-4-(N-succinocarboxamide)-imidazole (R04591, EC 6.3.2.6). Catalysed by phosphoribosylaminoimidazole-succinocarboxamide synthase: B2258_0553.
Step 9: 1-(5'-Phosphoribosyl)-5-amino-4-(N-succinocarboxamide)-imidazole <=> 1-(5'-Phosphoribosyl)-5-amino-4-imidazolecarboxamide. 1-(5'-Phosphoribosyl)-5-amino-4-(N-succinocarboxamide)-imidazole <=> Fumarate + 1-(5'-Phosphoribosyl)-5-amino-4-imidazolecarboxamide (R04559, EC 4.3.2.2). Catalysed by adenylosuccinate lyase: B2258_1352.
Step 10: 1-(5'-Phosphoribosyl)-5-amino-4-imidazolecarboxamide <=> 1-(5'-Phosphoribosyl)-5-formamido-4-imidazolecarboxamide. 10-Formyltetrahydrofolate + 1-(5'-Phosphoribosyl)-5-amino-4-imidazolecarboxamide <=> Tetrahydrofolate + 1-(5'-Phosphoribosyl)-5-formamido-4-imidazolecarboxamide (R04560, EC 2.1.2.3). Catalysed by phosphoribosylaminoimidazolecarboxamide formyltransferase / IMP cyclohydrolase: B2258_0985.
Step 11: 1-(5'-Phosphoribosyl)-5-formamido-4-imidazolecarboxamide <=> IMP. IMP + H2O <=> 1-(5'-Phosphoribosyl)-5-formamido-4-imidazolecarboxamide (R01127, EC 3.5.4.10). Catalysed by phosphoribosylaminoimidazolecarboxamide formyltransferase / IMP cyclohydrolase: B2258_0985.

Lysine biosynthesis, succinyl-DAP pathway, aspartate => lysine (module M00016, complete in this genome):
Step 1: L-Aspartate <=> 4-Phospho-L-aspartate. ATP + L-Aspartate <=> ADP + 4-Phospho-L-aspartate (R00480, EC 2.7.2.4). Catalysed by aspartate kinase: B2258_0134.
Step 2: 4-Phospho-L-aspartate <=> L-Aspartate 4-semialdehyde. L-Aspartate 4-semialdehyde + Orthophosphate + NADP+ <=> 4-Phospho-L-aspartate + NADPH + H+ (R02291, EC 1.2.1.11). Catalysed by aspartate-semialdehyde dehydrogenase: B2258_0136.
Step 3: L-Aspartate 4-semialdehyde <=> (2S,4S)-4-Hydroxy-2,3,4,5-tetrahydrodipicolinate. L-Aspartate 4-semialdehyde + Pyruvate <=> (2S,4S)-4-Hydroxy-2,3,4,5-tetrahydrodipicolinate + H2O (R10147, EC 4.3.3.7). Catalysed by 4-hydroxy-tetrahydrodipicolinate synthase: B2258_0146, B2258_0461.
Step 4: (2S,4S)-4-Hydroxy-2,3,4,5-tetrahydrodipicolinate <=> 2,3,4,5-Tetrahydrodipicolinate. 2,3,4,5-Tetrahydrodipicolinate + NAD+ + H2O <=> (2S,4S)-4-Hydroxy-2,3,4,5-tetrahydrodipicolinate + NADH + H+ (R04198, EC 1.17.1.8). Catalysed by 4-hydroxy-tetrahydrodipicolinate reductase: B2258_0460. Alternatively: 2,3,4,5-Tetrahydrodipicolinate + NADP+ + H2O <=> (2S,4S)-4-Hydroxy-2,3,4,5-tetrahydrodipicolinate + NADPH + H+ (R04199, EC 1.17.1.8). Catalysed by 4-hydroxy-tetrahydrodipicolinate reductase: B2258_0460.
Step 5: 2,3,4,5-Tetrahydrodipicolinate <=> N-Succinyl-2-L-amino-6-oxoheptanedioate. Succinyl-CoA + 2,3,4,5-Tetrahydrodipicolinate + H2O <=> CoA + N-Succinyl-2-L-amino-6-oxoheptanedioate (R04365, EC 2.3.1.117). Catalysed by 2,3,4,5-tetrahydropyridine-2,6-dicarboxylate N-succinyltransferase: B2258_1440.
Step 6: N-Succinyl-2-L-amino-6-oxoheptanedioate <=> N-Succinyl-LL-2,6-diaminoheptanedioate. N-Succinyl-LL-2,6-diaminoheptanedioate + 2-Oxoglutarate <=> N-Succinyl-2-L-amino-6-oxoheptanedioate + L-Glutamate (R04475, EC 2.6.1.17). Catalysed by acetylornithine/N-succinyldiaminopimelate aminotransferase: B2258_0653.
Step 7: N-Succinyl-LL-2,6-diaminoheptanedioate <=> LL-2,6-Diaminoheptanedioate. N-Succinyl-LL-2,6-diaminoheptanedioate + H2O <=> Succinate + LL-2,6-Diaminoheptanedioate (R02734, EC 3.5.1.18). Catalysed by succinyl-diaminopimelate desuccinylase: B2258_1758.
Step 8: LL-2,6-Diaminoheptanedioate <=> meso-2,6-Diaminoheptanedioate (R02735, EC 5.1.1.7). Catalysed by diaminopimelate epimerase: B2258_0614.
Step 9: meso-2,6-Diaminoheptanedioate <=> L-Lysine. meso-2,6-Diaminoheptanedioate <=> L-Lysine + CO2 (R00451, EC 4.1.1.20). Catalysed by diaminopimelate decarboxylase: B2258_1775.

Methionine biosynthesis, aspartate => homoserine => methionine (module M00017, complete in this genome):
Step 1: L-Aspartate <=> 4-Phospho-L-aspartate. Reaction R00480 (B2258_0134), as in step 1 of module M00016.
Step 2: 4-Phospho-L-aspartate <=> L-Aspartate 4-semialdehyde. Reaction R02291 (B2258_0136), as in step 2 of module M00016.
Step 3: L-Aspartate 4-semialdehyde <=> L-Homoserine. L-Homoserine + NAD+ <=> L-Aspartate 4-semialdehyde + NADH + H+ (R01773, EC 1.1.1.3). Catalysed by homoserine dehydrogenase: B2258_1772. Alternatively: L-Homoserine + NADP+ <=> L-Aspartate 4-semialdehyde + NADPH + H+ (R01775, EC 1.1.1.3). Catalysed by homoserine dehydrogenase: B2258_1772.
Step 4: L-Homoserine <=> O-Succinyl-L-homoserine. Succinyl-CoA + L-Homoserine <=> CoA + O-Succinyl-L-homoserine (R01777, EC 2.3.1.46). Catalysed by homoserine O-succinyltransferase/O-acetyltransferase: B2258_0284.
Step 5: O-Succinyl-L-homoserine <=> L-Cystathionine. O-Succinyl-L-homoserine + L-Cysteine <=> L-Cystathionine + Succinate (R03260, EC 2.5.1.48). Catalysed by cystathionine gamma-synthase: B2258_0491.
Step 6: From the product of step 3: L-Homoserine <=> O-Phospho-L-homoserine. ATP + L-Homoserine <=> ADP + O-Phospho-L-homoserine (R01771, EC 2.7.1.39). Catalysed by homoserine kinase: B2258_1771.
Step 7: O-Phospho-L-homoserine <=> L-Cystathionine. Reaction R13363. No gene is listed for this step.
Step 8: L-Cystathionine <=> L-Homocysteine. L-Cystathionine + H2O <=> L-Homocysteine + Ammonia + Pyruvate (R01286, EC 4.4.1.13). Catalysed by cysteine-S-conjugate beta-lyase: B2258_0607; cysteine-S-conjugate beta-lyase: B2258_0768.
Step 9: L-Homocysteine <=> L-Methionine. 5-Methyltetrahydropteroyltri-L-glutamate + L-Homocysteine <=> Tetrahydropteroyltri-L-glutamate + L-Methionine (R04405, EC 2.1.1.14). Catalysed by 5-methyltetrahydropteroyltriglutamate--homocysteine methyltransferase: B2258_0933.

De novo pyrimidine biosynthesis, glutamine (+ PRPP) => UMP (module M00051, complete in this genome):
Step 1: L-Glutamine <=> Carbamoyl phosphate. 2 ATP + L-Glutamine + HCO3- + H2O <=> 2 ADP + Orthophosphate + L-Glutamate + Carbamoyl phosphate (R00575, EC 6.3.5.5). Catalysed by carbamoyl-phosphate synthase large subunit: B2258_0600; carbamoyl-phosphate synthase small subunit: B2258_0599.
Step 2: Carbamoyl phosphate <=> N-Carbamoyl-L-aspartate. Carbamoyl phosphate + L-Aspartate <=> Orthophosphate + N-Carbamoyl-L-aspartate (R01397, EC 2.1.3.2). Catalysed by aspartate carbamoyltransferase catalytic subunit: B2258_0937; aspartate carbamoyltransferase regulatory subunit: B2258_0938.
Step 3: N-Carbamoyl-L-aspartate <=> (S)-Dihydroorotate. (S)-Dihydroorotate + H2O <=> N-Carbamoyl-L-aspartate (R01993, EC 3.5.2.3). Catalysed by dihydroorotase: B2258_0939.
Step 4: (S)-Dihydroorotate <=> Orotate. (S)-Dihydroorotate + Quinone <=> Orotate + Hydroquinone (R01868, EC 1.3.5.2). Catalysed by dihydroorotate dehydrogenase: B2258_0442. Alternatively: (S)-Dihydroorotate + NAD+ <=> Orotate + H+ + NADH (R01869, EC 1.3.1.14). Catalysed by dihydroorotate dehydrogenase electron transfer subunit: B2258_0941; dihydroorotate dehydrogenase (NAD+) catalytic subunit: B2258_0942.
Step 5: Orotate + 5-Phospho-alpha-D-ribose 1-diphosphate <=> Orotidine 5'-phosphate. Orotidine 5'-phosphate + Diphosphate <=> Orotate + 5-Phospho-alpha-D-ribose 1-diphosphate (R01870, EC 2.4.2.10). Catalysed by orotate phosphoribosyltransferase: B2258_0253, B2258_0943.
Step 6: Orotidine 5'-phosphate <=> UMP. Orotidine 5'-phosphate <=> UMP + CO2 (R00965, EC 4.1.1.23). Catalysed by orotidine-5'-phosphate decarboxylase: B2258_0601, B2258_0940.

Citrate cycle, first carbon oxidation, oxaloacetate => 2-oxoglutarate (module M00010, complete in this genome):
Step 1: Oxaloacetate + Acetyl-CoA <=> Citrate. Citrate + CoA <=> Acetyl-CoA + H2O + Oxaloacetate (R00351, EC 2.3.3.1). Catalysed by citrate synthase: B2258_1441.
Step 2: Citrate <=> Isocitrate. Citrate <=> cis-Aconitate + H2O (R01325, EC 4.2.1.3). Catalysed by aconitate hydratase: B2258_1168. Then: Isocitrate <=> cis-Aconitate + H2O (R01900, EC 4.2.1.3). Catalysed by aconitate hydratase: B2258_1168. Alternatively: Citrate <=> Isocitrate (R01324, EC 4.2.1.3). Catalysed by aconitate hydratase: B2258_1168.
Step 3: Isocitrate <=> 2-Oxoglutarate. Isocitrate + NADP+ <=> Oxalosuccinate + NADPH + H+ (R01899, EC 1.1.1.42). Catalysed by isocitrate dehydrogenase: B2258_1079. Then: Oxalosuccinate <=> 2-Oxoglutarate + CO2 (R00268, EC 1.1.1.42). Catalysed by isocitrate dehydrogenase: B2258_1079. Alternatively: Isocitrate + NADP+ <=> 2-Oxoglutarate + CO2 + NADPH + H+ (R00267, EC 1.1.1.42). Catalysed by isocitrate dehydrogenase: B2258_1079.

UDP-MurNAc biosynthesis, Fru-6P => UDP-MurNAc (module M00995, complete in this genome):
Step 1: D-Fructose 6-phosphate <=> D-Glucosamine 6-phosphate. L-Glutamine + D-Fructose 6-phosphate <=> L-Glutamate + D-Glucosamine 6-phosphate (R00768, EC 2.6.1.16). Catalysed by glutamine---fructose-6-phosphate transaminase (isomerizing): B2258_0476.
Step 2: D-Glucosamine 6-phosphate <=> alpha-D-Glucosamine 1-phosphate. alpha-D-Glucosamine 1-phosphate <=> D-Glucosamine 6-phosphate (R02060, EC 5.4.2.10). Catalysed by phosphoglucosamine mutase: B2258_0464.
Step 3: alpha-D-Glucosamine 1-phosphate <=> N-Acetyl-alpha-D-glucosamine 1-phosphate. Acetyl-CoA + alpha-D-Glucosamine 1-phosphate <=> CoA + N-Acetyl-alpha-D-glucosamine 1-phosphate (R05332, EC 2.3.1.157). Catalysed by bifunctional UDP-N-acetylglucosamine pyrophosphorylase / glucosamine-1-phosphate N-acetyltransferase: B2258_0748.
Step 4: N-Acetyl-alpha-D-glucosamine 1-phosphate <=> UDP-N-acetyl-alpha-D-glucosamine. UTP + N-Acetyl-alpha-D-glucosamine 1-phosphate <=> Diphosphate + UDP-N-acetyl-alpha-D-glucosamine (R00416, EC 2.7.7.23). Catalysed by bifunctional UDP-N-acetylglucosamine pyrophosphorylase / glucosamine-1-phosphate N-acetyltransferase: B2258_0748.
Step 5: UDP-N-acetyl-alpha-D-glucosamine <=> UDP-N-acetyl-3-(1-carboxyvinyl)-D-glucosamine. Phosphoenolpyruvate + UDP-N-acetyl-alpha-D-glucosamine <=> UDP-N-acetyl-3-(1-carboxyvinyl)-D-glucosamine + Orthophosphate (R00660, EC 2.5.1.7). Catalysed by UDP-N-acetylglucosamine 1-carboxyvinyltransferase: B2258_1779.
Step 6: UDP-N-acetyl-3-(1-carboxyvinyl)-D-glucosamine <=> UDP-N-acetylmuramate. UDP-N-acetylmuramate + NAD+ <=> UDP-N-acetyl-3-(1-carboxyvinyl)-D-glucosamine + NADH + H+ (R03191, EC 1.3.1.98). Catalysed by UDP-N-acetylmuramate dehydrogenase: B2258_1682. Alternatively: UDP-N-acetylmuramate + NADP+ <=> UDP-N-acetyl-3-(1-carboxyvinyl)-D-glucosamine + NADPH + H+ (R03192, EC 1.3.1.98). Catalysed by UDP-N-acetylmuramate dehydrogenase: B2258_1682.

Glycolysis, core module involving three-carbon compounds (module M00002, complete in this genome):
Step 1: Glycerone phosphate <=> D-Glyceraldehyde 3-phosphate. D-Glyceraldehyde 3-phosphate <=> Glycerone phosphate (R01015, EC 5.3.1.1). Catalysed by triosephosphate isomerase (TIM): B2258_0960.
Step 2: D-Glyceraldehyde 3-phosphate <=> 3-Phospho-D-glyceroyl phosphate. D-Glyceraldehyde 3-phosphate + Orthophosphate + NAD+ <=> 3-Phospho-D-glyceroyl phosphate + NADH + H+ (R01061, EC 1.2.1.12). Catalysed by glyceraldehyde 3-phosphate dehydrogenase (phosphorylating): B2258_1208.
Step 3: 3-Phospho-D-glyceroyl phosphate <=> 3-Phospho-D-glycerate. ATP + 3-Phospho-D-glycerate <=> ADP + 3-Phospho-D-glyceroyl phosphate (R01512, EC 2.7.2.3). Catalysed by phosphoglycerate kinase: B2258_0959.
Step 4: 3-Phospho-D-glycerate <=> 2-Phospho-D-glycerate. 2-Phospho-D-glycerate <=> 3-Phospho-D-glycerate (R01518, EC 5.4.2.11). Catalysed by 2,3-bisphosphoglycerate-dependent phosphoglycerate mutase: B2258_1104, B2258_1588.
Step 5: 2-Phospho-D-glycerate <=> Phosphoenolpyruvate. 2-Phospho-D-glycerate <=> Phosphoenolpyruvate + H2O (R00658, EC 4.2.1.11). Catalysed by enolase 1/2/3: B2258_0695.
Step 6: Phosphoenolpyruvate <=> Pyruvate. ATP + Pyruvate <=> ADP + Phosphoenolpyruvate (R00200, EC 2.7.1.40). Catalysed by pyruvate kinase: B2258_0727.

Ornithine biosynthesis, glutamate => ornithine (module M00028, complete in this genome):
Step 1: L-Glutamate <=> N-Acetyl-L-glutamate. Acetyl-CoA + L-Glutamate <=> CoA + N-Acetyl-L-glutamate (R00259, EC 2.3.1.1). Catalysed by glutamate N-acetyltransferase / amino-acid N-acetyltransferase: B2258_0651.
Step 2: N-Acetyl-L-glutamate <=> N-Acetyl-L-glutamate 5-phosphate. ATP + N-Acetyl-L-glutamate <=> ADP + N-Acetyl-L-glutamate 5-phosphate (R02649, EC 2.7.2.8). Catalysed by acetylglutamate kinase: B2258_0652.
Step 3: N-Acetyl-L-glutamate 5-phosphate <=> N-Acetyl-L-glutamate 5-semialdehyde. N-Acetyl-L-glutamate 5-semialdehyde + Orthophosphate + NADP+ <=> N-Acetyl-L-glutamate 5-phosphate + NADPH + H+ (R03443, EC 1.2.1.38). Catalysed by N-acetyl-gamma-glutamyl-phosphate reductase: B2258_0650.
Step 4: N-Acetyl-L-glutamate 5-semialdehyde <=> N-Acetylornithine. N-Acetylornithine + 2-Oxoglutarate <=> N-Acetyl-L-glutamate 5-semialdehyde + L-Glutamate (R02283, EC 2.6.1.11). Catalysed by acetylornithine/N-succinyldiaminopimelate aminotransferase: B2258_0653.
Step 5: N-Acetylornithine <=> L-Ornithine. N-Acetylornithine + L-Glutamate <=> L-Ornithine + N-Acetyl-L-glutamate (R02282, EC 2.3.1.35). Catalysed by glutamate N-acetyltransferase / amino-acid N-acetyltransferase: B2258_0651.

NAD biosynthesis, aspartate => quinolinate => NAD (module M00115, complete in this genome):
Step 1: L-Aspartate <=> Iminoaspartate. L-Aspartate + Oxygen <=> Iminoaspartate + Hydrogen peroxide (R00481, EC 1.4.3.16). Catalysed by L-aspartate oxidase: B2258_1193.
Step 2: Iminoaspartate <=> Quinolinate. Quinolinate + 2 H2O + Orthophosphate <=> Iminoaspartate + Glycerone phosphate (R04292, EC 2.5.1.72). Catalysed by quinolinate synthase: B2258_1194.
Step 3: Quinolinate <=> Nicotinate D-ribonucleotide. Nicotinate D-ribonucleotide + Diphosphate + CO2 <=> Quinolinate + 5-Phospho-alpha-D-ribose 1-diphosphate (R03348, EC 2.4.2.19). Catalysed by nicotinate-nucleotide pyrophosphorylase (carboxylating): B2258_1192.
Step 4: Nicotinate D-ribonucleotide <=> Deamino-NAD+. ATP + Nicotinate D-ribonucleotide <=> Diphosphate + Deamino-NAD+ (R03005, EC 2.7.7.18). Catalysed by nicotinate-nucleotide adenylyltransferase: B2258_0688.
Step 5: Deamino-NAD+ <=> NAD+. ATP + Deamino-NAD+ + L-Glutamine + H2O <=> AMP + Diphosphate + NAD+ + L-Glutamate (R00257, EC 6.3.5.1). Catalysed by NAD+ synthase (glutamine-hydrolysing): B2258_0756.

UDP-Glc biosynthesis, Glc => UDP-Glc (module M00549, complete in this genome):
Step 1: alpha-D-Glucose <=> alpha-D-Glucose 6-phosphate. ATP + alpha-D-Glucose <=> ADP + alpha-D-Glucose 6-phosphate (R01786, EC 2.7.1.2). Catalysed by glucokinase: B2258_0139, B2258_0815, B2258_1226, B2258_1468. Alternatively: Polyphosphate + alpha-D-Glucose <=> Polyphosphate + alpha-D-Glucose 6-phosphate (R02189, EC 2.7.1.63). Catalysed by polyphosphate glucokinase: B2258_1299.
Step 2: alpha-D-Glucose 6-phosphate <=> D-Glucose 1-phosphate. D-Glucose 1-phosphate <=> alpha-D-Glucose 6-phosphate (R00959, EC 5.4.2.2). Catalysed by phosphoglucomutase: B2258_1609.
Step 3: D-Glucose 1-phosphate <=> UDP-glucose. UTP + D-Glucose 1-phosphate <=> Diphosphate + UDP-glucose (R00289, EC 2.7.7.9). Catalysed by UTP--glucose-1-phosphate uridylyltransferase: B2258_0991.

Galactose degradation, Leloir pathway, galactose => alpha-D-glucose-1P (module M00632, complete in this genome):
Step 1: D-Galactose <=> alpha-D-Galactose (R10619, EC 5.1.3.3). Catalysed by aldose 1-epimerase: B2258_1211, B2258_1212.
Step 2: alpha-D-Galactose <=> alpha-D-Galactose 1-phosphate. ATP + alpha-D-Galactose <=> ADP + alpha-D-Galactose 1-phosphate (R01092, EC 2.7.1.6). Catalysed by galactokinase: B2258_0445.
Step 3: alpha-D-Galactose 1-phosphate + UDP-glucose <=> UDP-alpha-D-galactose + D-Glucose 1-phosphate. UDP-glucose + alpha-D-Galactose 1-phosphate <=> D-Glucose 1-phosphate + UDP-alpha-D-galactose (R00955, EC 2.7.7.12). Catalysed by UDPglucose--hexose-1-phosphate uridylyltransferase: B2258_0444, B2258_1891.
Step 4: UDP-alpha-D-galactose <=> UDP-glucose. UDP-glucose <=> UDP-alpha-D-galactose (R00291, EC 5.1.3.2). Catalysed by UDP-glucose 4-epimerase: B2258_1599.

Leucine biosynthesis, 2-oxoisovalerate => 2-oxoisocaproate (module M00432, complete in this genome):
Step 1: 3-Methyl-2-oxobutanoic acid + Acetyl-CoA <=> alpha-Isopropylmalate. alpha-Isopropylmalate + CoA <=> Acetyl-CoA + 3-Methyl-2-oxobutanoic acid + H2O (R01213, EC 2.3.3.13). Catalysed by 2-isopropylmalate synthase: B2258_0153.
Step 2: alpha-Isopropylmalate => (2R,3S)-3-Isopropylmalate. alpha-Isopropylmalate <=> 2-Isopropylmaleate + H2O (R03968, EC 4.2.1.33). Catalysed by 3-isopropylmalate/(R)-2-methylmalate dehydratase large subunit: B2258_1790; 3-isopropylmalate/(R)-2-methylmalate dehydratase small subunit: B2258_1789. Then: (2R,3S)-3-Isopropylmalate <=> 2-Isopropylmaleate + H2O (R04001, EC 4.2.1.33). Catalysed by 3-isopropylmalate/(R)-2-methylmalate dehydratase large subunit: B2258_1790; 3-isopropylmalate/(R)-2-methylmalate dehydratase small subunit: B2258_1789.
Step 3: (2R,3S)-3-Isopropylmalate <=> 4-Methyl-2-oxopentanoate. (2R,3S)-3-Isopropylmalate + NAD+ <=> (2S)-2-Isopropyl-3-oxosuccinate + NADH + H+ (R04426, EC 1.1.1.85). Catalysed by 3-isopropylmalate dehydrogenase: B2258_0437. Then: 4-Methyl-2-oxopentanoate + CO2 <=> (2S)-2-Isopropyl-3-oxosuccinate (R01652). Non-enzymatic.
